One subsystem of SRR9222373.asm1 (Gibbons-Lab/2021_microbiome_course_data), a genome-scale metabolic model of an organism or community that the file does not name: 4 reactions and 2 genes.
The model file names no subsystems; reactions are grouped by the subsystem or pathway that their identifiers have in BiGG, VMH, KEGG or MetaCyc, so a group may be only a fragment of its pathway.

1. Galactose-6-phosphate isomerase
   D-Galactose 6-phosphate <=> D-Tagatose 6-phosphate  (cytosol)
   Genes: k141_12_21
   MetaNetX MNXR99928

2. CT6PT
   CTP + D-Tagatose 6-phosphate => CDP + H+ + D-Tagatose 1,6-biphosphate  (cytosol)
   Genes: k141_23_139

3. UT6PT
   D-Tagatose 6-phosphate + UTP => H+ + D-Tagatose 1,6-biphosphate + UDP  (cytosol)
   Genes: k141_23_139

4. Galactose 1 phosphate uridylyltransferase, EC 2.7.7.10, 2.7.7.64
   Alpha-D-Galactose 1-phosphate + H+ + UTP <=> Diphosphate + UDPgalactose  (cytosol)
   Rhea 14209, 14210; KEGG R00502; MetaNetX MNXR100014

Genes: k141_23_139, k141_12_21

Subsystem: Galactose metabolism